L-arabinose degradation II in an organism or community that the file does not name
Subsystem of filtered-Reactions.tbl (DriesClose/Validation-PaRMMoSaHN), a genome-scale metabolic model of an organism or community that the file does not name. It holds 26 reactions and 6 genes.

reaction | equation | compartment | EC | gene rule | PMID
rxn00763_c0: Glycerol:NAD+ oxidoreductase | NAD + Glycerol ⇌ H+ + NADH + D-Glyceraldehyde | cytosol | 1.1.1.1 | KDHFCO_01455 or KDHFCO_01865 or KDHFCO_06540 or KDHFCO_10675 or KDHFCO_12640 | -
rxn00765_c0: Glycerol:NADP+ oxidoreductase | NADP + Glycerol ⇌ H+ + NADPH + D-Glyceraldehyde | cytosol | 1.1.1.21, 1.1.1.139 | KDHFCO_01455 or KDHFCO_01865 or KDHFCO_06540 or KDHFCO_10675 or KDHFCO_12640 | -
rxn01043_c0: Xylitol:NADP+ oxidoreductase | NADP + Xylitol ⇌ H+ + NADPH + Xylose | cytosol | 1.1.1.21, 1.1.1.139 | KDHFCO_01455 or KDHFCO_01865 or KDHFCO_06540 or KDHFCO_10675 | -
rxn01290_c0: L-Arabitol:NAD+ 1-oxidoreductase | NAD + L-Lyxitol ⇌ H+ + NADH + L-Arabinose | cytosol | 1.1.1.21, 1.1.1.139 | KDHFCO_01455 or KDHFCO_01865 or KDHFCO_06540 or KDHFCO_10675 | -
rxn01291_c0: L-Arabitol:NADP+ 1-oxidoreductase | NADP + L-Lyxitol ⇌ H+ + NADPH + L-Arabinose | cytosol | 1.1.1.21, 1.1.1.139 | KDHFCO_01455 or KDHFCO_01865 or KDHFCO_06540 or KDHFCO_10675 | -
rxn01310_c0: D-Glucitol:NADP+ 1-oxidoreductase | NADP + Sorbitol ⇌ H+ + D-Glucose + NADPH | cytosol | 1.1.1.21, 1.1.1.139 | KDHFCO_01455 or KDHFCO_01865 or KDHFCO_06540 or KDHFCO_10675 | -
rxn01879_c0: Propane-1,2-diol:NAD+ 1-oxidoreductase | NADP + 1,2-Propanediol ⇌ H+ + NADPH + Lactaldehyde | cytosol | 1.1.1.21, 1.1.1.139 | KDHFCO_01455 or KDHFCO_01865 or KDHFCO_06540 or KDHFCO_10325 or KDHFCO_10675 | -
rxn01835_c0: Lactaldehyde:NAD+ 1-oxidoreductase | NAD + Lactaldehyde ⇌ H+ + NADH + 2-Oxopropanal | cytosol | 1.1.1.21, 1.1.1.139 | KDHFCO_01455 or KDHFCO_01865 or KDHFCO_06540 or KDHFCO_10675 | -
rxn01831_c0: (R)-Lactaldehyde:NAD+ oxidoreductase | NAD + D-Lactaldehyde ⇌ H+ + NADH + 2-Oxopropanal | cytosol | 1.1.1.21, 1.1.1.139 | KDHFCO_01455 or KDHFCO_01865 or KDHFCO_06540 or KDHFCO_10675 | -
rxn15341_c0: Lactaldehyde:NAD+ 1-oxidoreductase | NAD + L-Lactaldehyde ⇌ H+ + NADH + 2-Oxopropanal | cytosol | 1.1.1.21, 1.1.1.139 | KDHFCO_01455 or KDHFCO_01865 or KDHFCO_06540 or KDHFCO_10675 | -
rxn06252_c0: Alditol:NAD+ 1-oxidoreductase | NAD + Alditol ⇌ H+ + NADH + Aldose | cytosol | 1.1.1.21, 1.1.1.139 | KDHFCO_01455 or KDHFCO_01865 or KDHFCO_06540 or KDHFCO_10675 | -
rxn06253_c0: Alditol:NADP+ 1-oxidoreductase | NADP + Alditol ⇌ H+ + NADPH + Aldose | cytosol | 1.1.1.21, 1.1.1.139 | KDHFCO_01455 or KDHFCO_01865 or KDHFCO_06540 or KDHFCO_10675 | -
rxn11551_c0: galactitol:NAD+ 1-oxidoreductase | H+ + NADH + Galactose ⇌ NAD + Dulcose | cytosol | 1.1.1.21, 1.1.1.139 | KDHFCO_01455 or KDHFCO_01865 or KDHFCO_06540 or KDHFCO_10675 | -
rxn11552_c0: galactitol:NADP+ 1-oxidoreductase | H+ + NADPH + Galactose ⇌ NADP + Dulcose | cytosol | 1.1.1.21, 1.1.1.139 | KDHFCO_01455 or KDHFCO_01865 or KDHFCO_06540 or KDHFCO_10675 | -
rxn15122_c0: galactitol:NAD+ 1-oxidoreductase | H+ + NADH + beta D-Galactose ⇌ NAD + Dulcose | cytosol | 1.1.1.21, 1.1.1.139 | KDHFCO_01455 or KDHFCO_01865 or KDHFCO_06540 or KDHFCO_10675 | -
rxn15123_c0: galactitol:NAD+ 1-oxidoreductase | H+ + NADH + alpha-D-Galactose ⇌ NAD + Dulcose | cytosol | 1.1.1.21, 1.1.1.139 | KDHFCO_01455 or KDHFCO_01865 or KDHFCO_06540 or KDHFCO_10675 | -
rxn15126_c0: galactitol:NADP+ 1-oxidoreductase | H+ + NADPH + beta D-Galactose ⇌ NADP + Dulcose | cytosol | 1.1.1.21, 1.1.1.139 | KDHFCO_01455 or KDHFCO_01865 or KDHFCO_06540 or KDHFCO_10675 | -
rxn15127_c0: galactitol:NADP+ 1-oxidoreductase | H+ + NADPH + alpha-D-Galactose ⇌ NADP + Dulcose | cytosol | 1.1.1.21, 1.1.1.139 | KDHFCO_01455 or KDHFCO_01865 or KDHFCO_06540 or KDHFCO_10675 | -
rxn15189_c0: xylitol:NADP+ oxidoreductase | NADP + Xylitol ⇌ H+ + NADPH + alpha-D-Xylose | cytosol | 1.1.1.21, 1.1.1.139 | KDHFCO_01455 or KDHFCO_01865 or KDHFCO_06540 or KDHFCO_10675 | -
rxn15190_c0: xylitol:NADP+ oxidoreductase | NADP + Xylitol ⇌ H+ + NADPH + beta-D-Xylose | cytosol | 1.1.1.21, 1.1.1.139 | KDHFCO_01455 or KDHFCO_01865 or KDHFCO_06540 or KDHFCO_10675 | -
rxn15238_c0: L-Arabitol:NAD+ 1-oxidoreductase | NAD + L-Lyxitol ⇌ H+ + NADH + beta-L-Arabinose | cytosol | 1.1.1.21, 1.1.1.139 | KDHFCO_01455 or KDHFCO_01865 or KDHFCO_06540 or KDHFCO_10675 | -
rxn15240_c0: L-Arabitol:NADP+ 1-oxidoreductase | NADP + L-Lyxitol ⇌ H+ + NADPH + beta-L-Arabinose | cytosol | 1.1.1.21, 1.1.1.139 | KDHFCO_01455 or KDHFCO_01865 or KDHFCO_06540 or KDHFCO_10675 | -
rxn15239_c0: L-Arabitol:NAD+ 1-oxidoreductase | NAD + L-Lyxitol ⇌ H+ + NADH + alpha-L-Arabinose | cytosol | 1.1.1.21, 1.1.1.139 | KDHFCO_01455 or KDHFCO_01865 or KDHFCO_06540 or KDHFCO_10675 | -
rxn15241_c0: L-Arabitol:NADP+ 1-oxidoreductase | NADP + L-Lyxitol ⇌ H+ + NADPH + alpha-L-Arabinose | cytosol | 1.1.1.21, 1.1.1.139 | KDHFCO_01455 or KDHFCO_01865 or KDHFCO_06540 or KDHFCO_10675 | -
rxn15345_c0: Propane-1,2-diol:NAD+ 1-oxidoreductase | NADP + (2S)-propane-1,2-diol ⇌ H+ + NADPH + L-Lactaldehyde | cytosol | 1.1.1.21, 1.1.1.139 | KDHFCO_01455 or KDHFCO_01865 or KDHFCO_06540 or KDHFCO_10325 or KDHFCO_10675 | -
rxn15346_c0: Propane-1,2-diol:NAD+ 1-oxidoreductase | NADP + (R)-1,2-Propanediol ⇌ H+ + NADPH + D-Lactaldehyde | cytosol | 1.1.1.21, 1.1.1.139 | KDHFCO_01455 or KDHFCO_01865 or KDHFCO_06540 or KDHFCO_10675 | -